One subsystem of Path2Models BMID000000142019, a genome-scale metabolic model of Deferribacter desulfuricans (strain DSM 14783 / JCM 11476 / NBRC 101012 / SSM1): 4 reactions and 2 genes.
The model assigns no subsystems; reactions are grouped by the KEGG pathway of their KEGG reaction, so a group may be only a fragment of its pathway. Arrows are two-way because the pipeline did not curate directions.

- 2-Hydroxy-5-methyl-cis,cis-muconate ⇌ 5-methyl-2-oxo-3-hexene-1,6-dioate in the intracellular. 2-Hydroxy-5-methyl-cis,cis-muconate 2-Oxo-5-methyl-cis-muconate isomerase (EC 5.3.2.-), encoded by DEFDS_1325. KEGG R05389.
- H(+) + NADH(2-) + acetyl-CoA(4-) ⇌ CoA + acetaldehyde + NAD(+) in the intracellular. acetaldehyde:NAD+ oxidoreductase (CoA-acetylating) (EC 1.2.1.10), encoded by MetaCyc_GJ90_1915_MONOMER. KEGG R00228.
- 2-Hydroxy-cis-hex-2,4-dienoate + H2O ⇌ 4-hydroxy-2-oxohexanoate in the intracellular. R05297 (EC 4.2.1.132, 4.2.1.80), no gene assigned. KEGG R05297, R05864.
- pyruvate + propanal ⇌ 4-hydroxy-2-oxohexanoate in the intracellular. R05298 (EC 4.1.3.-, 4.1.3.39), no gene assigned. KEGG R05298.

Subsystem: Xylene degradation